Biosynthesis of cofactors - Serratia sp. HRI (part 1 of 2)
KEGG pathway serh01240
Organism: Serratia sp. HRI (Prokaryotes > Bacteria > Enterobacteria > Serratia)
The steps and any description are KEGG's general ones. This genome's genes are matched to them by orthology.
Only part of this genome's gene assignments is listed here.
Class: Pathway map

Heme biosynthesis, plants and bacteria, glutamate => heme (module M00121, complete in this genome)
(1) L-Glutamate => L-Glutamyl-tRNA(Glu). tRNA(Glu) + L-Glutamate + ATP <=> L-Glutamyl-tRNA(Glu) + Diphosphate + AMP (R05578, EC 6.1.1.17). Catalysed by glutamyl-tRNA synthetase: gltX (GF111_19940).
(2) L-Glutamyl-tRNA(Glu) => (S)-4-Amino-5-oxopentanoate. L-Glutamyl-tRNA(Glu) + NADPH + H+ <=> (S)-4-Amino-5-oxopentanoate + tRNA(Glu) + NADP+ (R04109, EC 1.2.1.70). Catalysed by glutamyl-tRNA reductase: hemA (GF111_02350).
(3) (S)-4-Amino-5-oxopentanoate => 5-Aminolevulinate. 5-Aminolevulinate <=> (S)-4-Amino-5-oxopentanoate (R02272, EC 5.4.3.8). Catalysed by glutamate-1-semialdehyde 2,1-aminomutase: hemL (GF111_09160).
(4) 5-Aminolevulinate => Porphobilinogen. 2 5-Aminolevulinate <=> Porphobilinogen + 2 H2O (R00036, EC 4.2.1.24). Catalysed by porphobilinogen synthase: hemB (GF111_11705).
(5) Porphobilinogen => Hydroxymethylbilane. 4 Porphobilinogen + H2O <=> Hydroxymethylbilane + 4 Ammonia (R00084, EC 2.5.1.61). Catalysed by hydroxymethylbilane synthase: hemC (GF111_12070).
(6) Hydroxymethylbilane => Uroporphyrinogen III. Hydroxymethylbilane <=> Uroporphyrinogen III + H2O (R03165, EC 4.2.1.75). Catalysed by uroporphyrinogen-III synthase: hemD (GF111_12075).
(7) Uroporphyrinogen III => Coproporphyrinogen III. Uroporphyrinogen III <=> Coproporphyrinogen III + 4 CO2 (R03197, EC 4.1.1.37). Catalysed by uroporphyrinogen decarboxylase: hemE (GF111_11475).
(8) Coproporphyrinogen III => Protoporphyrinogen IX. Coproporphyrinogen III + Oxygen <=> Protoporphyrinogen IX + 2 CO2 + 2 H2O (R03220, EC 1.3.3.3). Catalysed by coproporphyrinogen III oxidase: hemF (GF111_19740). Alternatively: Coproporphyrinogen III + 2 S-Adenosyl-L-methionine <=> Protoporphyrinogen IX + 2 CO2 + 2 L-Methionine + 2 5'-Deoxyadenosine (R06895, EC 1.3.98.3). Catalysed by oxygen-independent coproporphyrinogen III oxidase: hemN (GF111_13145).
(9) Protoporphyrinogen IX => Protoporphyrin. Protoporphyrinogen IX + 3 Quinone <=> Protoporphyrin + 3 Hydroquinone (R09489, EC 1.3.5.3). Catalysed by menaquinone-dependent protoporphyrinogen oxidase: hemG (GF111_11650).
(10) Protoporphyrin => Heme. Protoporphyrin + Fe2+ <=> Heme + 2 H+ (R00310, EC 4.98.1.1). Catalysed by protoporphyrin/coproporphyrin ferrochelatase: hemH (GF111_07500).

Riboflavin biosynthesis, plants and bacteria, GTP => riboflavin/FMN/FAD (module M00125, complete in this genome)
(1) GTP => 2,5-Diamino-6-(5-phospho-D-ribosylamino)pyrimidin-4(3H)-one. GTP + 4 H2O <=> Formate + 2,5-Diamino-6-(5-phospho-D-ribosylamino)pyrimidin-4(3H)-one + 2 Orthophosphate (R00425, EC 3.5.4.25). Catalysed by GTP cyclohydrolase II: ribA (GF111_24950).
(2) 2,5-Diamino-6-(5-phospho-D-ribosylamino)pyrimidin-4(3H)-one => 5-Amino-6-(5'-phosphoribosylamino)uracil. 2,5-Diamino-6-(5-phospho-D-ribosylamino)pyrimidin-4(3H)-one + H2O <=> 5-Amino-6-(5'-phosphoribosylamino)uracil + Ammonia (R03459, EC 3.5.4.26). Catalysed by diaminohydroxyphosphoribosylaminopyrimidine deaminase / 5-amino-6-(5-phosphoribosylamino)uracil reductase: ribD (GF111_07965).
(3) 5-Amino-6-(5'-phosphoribosylamino)uracil => 5-Amino-6-(5'-phospho-D-ribitylamino)uracil. 5-Amino-6-(5'-phospho-D-ribitylamino)uracil + NADP+ <=> 5-Amino-6-(5'-phosphoribosylamino)uracil + NADPH + H+ (R03458, EC 1.1.1.193). Catalysed by diaminohydroxyphosphoribosylaminopyrimidine deaminase / 5-amino-6-(5-phosphoribosylamino)uracil reductase: ribD.
(4) 5-Amino-6-(5'-phospho-D-ribitylamino)uracil => 5-Amino-6-(1-D-ribitylamino)uracil. 5-Amino-6-(5'-phospho-D-ribitylamino)uracil + H2O <=> 5-Amino-6-(1-D-ribitylamino)uracil + Orthophosphate (R07280, EC 3.1.3.104). Catalysed by FMN hydrolase / 5-amino-6-(5-phospho-D-ribitylamino)uracil phosphatase: yigB (GF111_12035).
(5) New starting compound: D-Ribulose 5-phosphate => L-3,4-Dihydroxybutan-2-one 4-phosphate. D-Ribulose 5-phosphate <=> L-3,4-Dihydroxybutan-2-one 4-phosphate + Formate (R07281, EC 4.1.99.12). Catalysed by 3,4-dihydroxy 2-butanone 4-phosphate synthase: ribB (GF111_16205).
(6) 5-Amino-6-(1-D-ribitylamino)uracil + L-3,4-Dihydroxybutan-2-one 4-phosphate => 6,7-Dimethyl-8-(D-ribityl)lumazine. 5-Amino-6-(1-D-ribitylamino)uracil + L-3,4-Dihydroxybutan-2-one 4-phosphate <=> 6,7-Dimethyl-8-(D-ribityl)lumazine + 2 H2O + Orthophosphate (R04457, EC 2.5.1.78). Catalysed by 6,7-dimethyl-8-ribityllumazine synthase: ribE (GF111_07960).
(7) 6,7-Dimethyl-8-(D-ribityl)lumazine => Riboflavin. 2 6,7-Dimethyl-8-(D-ribityl)lumazine <=> Riboflavin + 5-Amino-6-(1-D-ribitylamino)uracil (R00066, EC 2.5.1.9). Catalysed by riboflavin synthase: GF111_01305.
(8) Riboflavin => FMN. ATP + Riboflavin <=> ADP + FMN (R00549, EC 2.7.1.26). Catalysed by riboflavin kinase / FMN adenylyltransferase: ribF (GF111_09560).
(9) FMN => FAD. ATP + FMN <=> Diphosphate + FAD (R00161, EC 2.7.7.2). Catalysed by riboflavin kinase / FMN adenylyltransferase: ribF.

Ubiquinone biosynthesis, prokaryotes, chorismate (+ polyprenyl-PP) => ubiquinol (module M00117, complete in this genome)
(1) Chorismate <=> 4-Hydroxybenzoate. 4-Hydroxybenzoate + Pyruvate <=> Chorismate (R01302, EC 4.1.3.40). Catalysed by chorismate lyase: ubiC (GF111_15175).
(2) 4-Hydroxybenzoate + all-trans-Polyprenyl diphosphate => 4-Hydroxy-3-polyprenylbenzoate. all-trans-Polyprenyl diphosphate + 4-Hydroxybenzoate <=> 4-Hydroxy-3-polyprenylbenzoate + Diphosphate (R05000, EC 2.5.1.39). Catalysed by 4-hydroxybenzoate polyprenyltransferase: ubiA (GF111_15180).
(3) 4-Hydroxy-3-polyprenylbenzoate => 2-Polyprenylphenol. 2-Polyprenylphenol + CO2 <=> 4-Hydroxy-3-polyprenylbenzoate (R04985, EC 4.1.1.98). Catalysed by 4-hydroxy-3-polyprenylbenzoate decarboxylase: ubiD (GF111_11690); flavin prenyltransferase: GF111_20495.
(4) 2-Polyprenylphenol => 2-Polyprenyl-6-hydroxyphenol. 2-Polyprenylphenol + NADPH + H+ + Oxygen <=> 2-Polyprenyl-6-hydroxyphenol + NADP+ + H2O (R08768, EC 1.14.13.240). Catalysed by 2-polyprenylphenol 6-hydroxylase: ubiI (GF111_17245).
(5) 2-Polyprenyl-6-hydroxyphenol => 2-Polyprenyl-6-methoxyphenol. 2-Polyprenyl-6-hydroxyphenol + S-Adenosyl-L-methionine <=> 2-Polyprenyl-6-methoxyphenol + S-Adenosyl-L-homocysteine (R08769, EC 2.1.1.222). Catalysed by 2-polyprenyl-6-hydroxyphenyl methylase / 3-demethylubiquinone-9 3-methyltransferase: ubiG (GF111_20805).
(6) 2-Polyprenyl-6-methoxyphenol => 2-Methoxy-6-all-trans-polyprenyl-1,4-benzoquinol. 2-Polyprenyl-6-methoxyphenol + Oxygen <=> 2-Methoxy-6-all-trans-polyprenyl-1,4-benzoquinol + H2O (R12658, EC 1.14.13.-). Catalysed by 2-octaprenyl-6-methoxyphenol hydroxylase: ubiH (GF111_17240).
(7) 2-Methoxy-6-all-trans-polyprenyl-1,4-benzoquinol => 5-Methoxy-2-methyl-3-(all-trans-polyprenyl)benzene-1,4-diol. S-Adenosyl-L-methionine + 2-Methoxy-6-all-trans-polyprenyl-1,4-benzoquinol <=> S-Adenosyl-L-homocysteine + 5-Methoxy-2-methyl-3-(all-trans-polyprenyl)benzene-1,4-diol (R09737, EC 2.1.1.201). Catalysed by demethylmenaquinone methyltransferase / 2-methoxy-6-polyprenyl-1,4-benzoquinol methylase: ubiE (GF111_11740).
(8) 5-Methoxy-2-methyl-3-(all-trans-polyprenyl)benzene-1,4-diol => 3-Demethylubiquinol. 5-Methoxy-2-methyl-3-(all-trans-polyprenyl)benzene-1,4-diol + Reduced acceptor + Oxygen <=> 3-Demethylubiquinol + Acceptor + H2O (R12067, EC 1.14.99.60). Catalysed by 3-demethoxyubiquinol 3-hydroxylase: ubiF (GF111_06620).
(9) 3-Demethylubiquinol => Ubiquinol. S-Adenosyl-L-methionine + 3-Demethylubiquinol <=> S-Adenosyl-L-homocysteine + Ubiquinol (R12657, EC 2.1.1.64). Catalysed by 2-polyprenyl-6-hydroxyphenyl methylase / 3-demethylubiquinone-9 3-methyltransferase: ubiG.

Tetrahydrofolate biosynthesis, GTP => THF (module M00126, complete in this genome)
(1) GTP => Formamidopyrimidine nucleoside triphosphate. GTP + H2O <=> Formamidopyrimidine nucleoside triphosphate (R00428, EC 3.5.4.16). Catalysed by GTP cyclohydrolase IA: folE (GF111_04785); GTP cyclohydrolase IB: folE2 (GF111_25170).
(2) Formamidopyrimidine nucleoside triphosphate => 2,5-Diaminopyrimidine nucleoside triphosphate. Formamidopyrimidine nucleoside triphosphate + H2O <=> 2,5-Diaminopyrimidine nucleoside triphosphate + Formate (R05046, EC 3.5.4.16). Catalysed by GTP cyclohydrolase IA: folE; GTP cyclohydrolase IB: folE2.
(3) 2,5-Diaminopyrimidine nucleoside triphosphate <=> 2,5-Diamino-6-(5'-triphosphoryl-3',4'-trihydroxy-2'-oxopentyl)-amino-4-oxopyrimidine (R05048, EC 3.5.4.16). Catalysed by GTP cyclohydrolase IA: folE; GTP cyclohydrolase IB: folE2.
(4) 2,5-Diamino-6-(5'-triphosphoryl-3',4'-trihydroxy-2'-oxopentyl)-amino-4-oxopyrimidine => 7,8-Dihydroneopterin 3'-triphosphate. 7,8-Dihydroneopterin 3'-triphosphate + H2O <=> 2,5-Diamino-6-(5'-triphosphoryl-3',4'-trihydroxy-2'-oxopentyl)-amino-4-oxopyrimidine (R04639, EC 3.5.4.16). Catalysed by GTP cyclohydrolase IA: folE; GTP cyclohydrolase IB: folE2.
(5) 7,8-Dihydroneopterin 3'-triphosphate => Dihydroneopterin phosphate. 7,8-Dihydroneopterin 3'-triphosphate + H2O <=> Dihydroneopterin phosphate + Diphosphate (R04638, EC 3.6.1.67). Catalysed by dihydroneopterin triphosphate diphosphatase: nudB (GF111_24295).
(6) Dihydroneopterin phosphate => 7,8-Dihydroneopterin. Reaction R04621.
Alternative to steps 5-6: 7,8-Dihydroneopterin 3'-triphosphate => 7,8-Dihydroneopterin. 7,8-Dihydroneopterin 3'-triphosphate + 3 H2O <=> 7,8-Dihydroneopterin + 3 Orthophosphate (R04620, EC 3.1.3.1). Catalysed by alkaline phosphatase: phoA (GF111_04950), GF111_16210.
(7) 7,8-Dihydroneopterin => 6-(Hydroxymethyl)-7,8-dihydropterin. 7,8-Dihydroneopterin <=> Glycolaldehyde + 6-(Hydroxymethyl)-7,8-dihydropterin (R03504, EC 4.1.2.25). Catalysed by 7,8-dihydroneopterin aldolase/epimerase/oxygenase: folB (GF111_16165).
(8) 6-(Hydroxymethyl)-7,8-dihydropterin => 6-Hydroxymethyl-7,8-dihydropterin diphosphate. ATP + 6-(Hydroxymethyl)-7,8-dihydropterin <=> AMP + 6-Hydroxymethyl-7,8-dihydropterin diphosphate (R03503, EC 2.7.6.3). Catalysed by 2-amino-4-hydroxy-6-hydroxymethyldihydropteridine diphosphokinase: folK (GF111_16850).
(9) From the product of step 7: 6-(Hydroxymethyl)-7,8-dihydropterin => Dihydropteroate. 6-(Hydroxymethyl)-7,8-dihydropterin + 4-Aminobenzoate <=> Dihydropteroate + H2O (R03066, EC 2.5.1.15). Catalysed by dihydropteroate synthase: folP (GF111_10850).
(10) From the product of step 8: 6-Hydroxymethyl-7,8-dihydropterin diphosphate => Dihydropteroate. 6-Hydroxymethyl-7,8-dihydropterin diphosphate + 4-Aminobenzoate <=> Diphosphate + Dihydropteroate (R03067, EC 2.5.1.15). Catalysed by dihydropteroate synthase: folP.
(11) Dihydropteroate => Dihydrofolate. ATP + Dihydropteroate + L-Glutamate <=> ADP + Orthophosphate + Dihydrofolate (R02237, EC 6.3.2.12, 6.3.2.17). Catalysed by dihydrofolate synthase / folylpolyglutamate synthase: folC (GF111_20475).
(12) Dihydrofolate <=> Tetrahydrofolate. Tetrahydrofolate + NAD+ <=> Dihydrofolate + NADH + H+ (R00936, EC 1.5.1.3). Catalysed by dihydrofolate reductase: folA (GF111_09475). Alternatively: Tetrahydrofolate + NADP+ <=> Dihydrofolate + NADPH + H+ (R00939, EC 1.5.1.3). Catalysed by dihydrofolate reductase: folA.

Thiamine biosynthesis, prokaryotes, AIR (+ DXP/tyrosine) => TMP/TPP (module M00127, complete in this genome)
(1) Sulfur-carrier protein => Adenylyl-[sulfur-carrier protein]. Sulfur-carrier protein + ATP <=> Adenylyl-[sulfur-carrier protein] + Diphosphate (R07459, EC 2.7.7.73). Catalysed by sulfur carrier protein ThiS adenylyltransferase: GF111_11500.
(2) Adenylyl-[sulfur-carrier protein] => Thiocarboxy-[sulfur-carrier protein]. [Enzyme]-S-sulfanylcysteine + Adenylyl-[sulfur-carrier protein] + Reduced acceptor <=> AMP + Thiocarboxy-[sulfur-carrier protein] + [Enzyme]-cysteine + Acceptor (R07461, EC 2.8.1.4). Catalysed by tRNA uracil 4-sulfurtransferase: thiI (GF111_07920).
(3) New starting compound: L-Tyrosine => Iminoglycine. L-Tyrosine + S-Adenosyl-L-methionine + Reduced acceptor <=> Iminoglycine + 4-Cresol + 5'-Deoxyadenosine + L-Methionine + Acceptor (R10246, EC 4.1.99.19). Catalysed by 2-iminoacetate synthase: thiH (GF111_11515).
(4) 1-Deoxy-D-xylulose 5-phosphate + Iminoglycine + Thiocarboxy-[sulfur-carrier protein] => 2-[(2R,5Z)-2-Carboxy-4-methylthiazol-5(2H)-ylidene]ethyl phosphate. 1-Deoxy-D-xylulose 5-phosphate + Iminoglycine + Thiocarboxy-[sulfur-carrier protein] <=> 2-[(2R,5Z)-2-Carboxy-4-methylthiazol-5(2H)-ylidene]ethyl phosphate + Sulfur-carrier protein + 2 H2O (R10247, EC 2.8.1.10). Catalysed by thiazole synthase: GF111_11510.
(5) 2-[(2R,5Z)-2-Carboxy-4-methylthiazol-5(2H)-ylidene]ethyl phosphate => 2-(2-Carboxy-4-methylthiazol-5-yl)ethyl phosphate. Reaction R09977.
(6) New starting compound: Aminoimidazole ribotide => 4-Amino-2-methyl-5-(phosphooxymethyl)pyrimidine. Aminoimidazole ribotide + S-Adenosyl-L-methionine <=> 4-Amino-2-methyl-5-(phosphooxymethyl)pyrimidine + 5'-Deoxyadenosine + L-Methionine + Formate + CO (R03472, EC 4.1.99.17). Catalysed by phosphomethylpyrimidine synthase: thiC (GF111_11490).
(7) 4-Amino-2-methyl-5-(phosphooxymethyl)pyrimidine => 4-Amino-5-hydroxymethyl-2-methylpyrimidine diphosphate. ATP + 4-Amino-2-methyl-5-(phosphooxymethyl)pyrimidine <=> ADP + 4-Amino-5-hydroxymethyl-2-methylpyrimidine diphosphate (R04509, EC 2.7.4.7). Catalysed by hydroxymethylpyrimidine/phosphomethylpyrimidine kinase: thiD (GF111_19220).
(8) 4-Amino-5-hydroxymethyl-2-methylpyrimidine diphosphate + 2-(2-Carboxy-4-methylthiazol-5-yl)ethyl phosphate => Thiamin monophosphate. 4-Amino-5-hydroxymethyl-2-methylpyrimidine diphosphate + 2-(2-Carboxy-4-methylthiazol-5-yl)ethyl phosphate <=> Thiamin monophosphate + Diphosphate + CO2 (R10712, EC 2.5.1.3). Catalysed by thiamine-phosphate pyrophosphorylase: thiE (GF111_11495).
(9) Thiamin monophosphate => Thiamin diphosphate. ATP + Thiamin monophosphate <=> ADP + Thiamin diphosphate (R00617, EC 2.7.4.16). Catalysed by thiamine-monophosphate kinase: thiL (GF111_07950).

Siroheme biosynthesis, glutamyl-tRNA => siroheme (module M00846, complete in this genome)
(1) L-Glutamyl-tRNA(Glu) => (S)-4-Amino-5-oxopentanoate. Reaction R04109 (hemA), as in step 2 of module M00121.
(2) (S)-4-Amino-5-oxopentanoate => 5-Aminolevulinate. Reaction R02272 (hemL), as in step 3 of module M00121.
(3) 5-Aminolevulinate => Porphobilinogen. Reaction R00036 (hemB), as in step 4 of module M00121.
(4) Porphobilinogen => Hydroxymethylbilane. Reaction R00084 (hemC), as in step 5 of module M00121.
(5) Hydroxymethylbilane => Uroporphyrinogen III. Reaction R03165 (hemD), as in step 6 of module M00121.
(6) Uroporphyrinogen III => Precorrin 2. 2 S-Adenosyl-L-methionine + Uroporphyrinogen III <=> 2 S-Adenosyl-L-homocysteine + Precorrin 2 (R03194, EC 2.1.1.107). Catalysed by uroporphyrin-III C-methyltransferase / precorrin-2 dehydrogenase / sirohydrochlorin ferrochelatase: cysG (GF111_08990), cysG (GF111_14500); uroporphyrin-III C-methyltransferase: hemX (GF111_12080).
(7) Precorrin 2 => Sirohydrochlorin. Precorrin 2 + NAD+ <=> Sirohydrochlorin + NADH + H+ (R03947, EC 1.3.1.76). Catalysed by uroporphyrin-III C-methyltransferase / precorrin-2 dehydrogenase / sirohydrochlorin ferrochelatase: cysG.
(8) Sirohydrochlorin => Siroheme. Siroheme + 2 H+ <=> Fe2+ + Sirohydrochlorin (R02864, EC 4.99.1.4). Catalysed by uroporphyrin-III C-methyltransferase / precorrin-2 dehydrogenase / sirohydrochlorin ferrochelatase: cysG.

NAD biosynthesis, aspartate => quinolinate => NAD (module M00115, complete in this genome)
(1) L-Aspartate => Iminoaspartate. L-Aspartate + Oxygen <=> Iminoaspartate + Hydrogen peroxide (R00481, EC 1.4.3.16). Catalysed by L-aspartate oxidase: nadB (GF111_18755). Alternatively: L-Aspartate + NAD+ <=> Iminoaspartate + NADH + H+ (R07410, EC 1.4.1.21). Catalysed by aspartate dehydrogenase: GF111_17040. Alternatively: L-Aspartate + NADP+ <=> Iminoaspartate + NADPH + H+ (R07407, EC 1.4.1.21). Catalysed by aspartate dehydrogenase: GF111_17040.
(2) Iminoaspartate => Quinolinate. Quinolinate + 2 H2O + Orthophosphate <=> Iminoaspartate + Glycerone phosphate (R04292, EC 2.5.1.72). Catalysed by quinolinate synthase: nadA (GF111_06245).
(3) Quinolinate => Nicotinate D-ribonucleotide. Nicotinate D-ribonucleotide + Diphosphate + CO2 <=> Quinolinate + 5-Phospho-alpha-D-ribose 1-diphosphate (R03348, EC 2.4.2.19). Catalysed by nicotinate-nucleotide pyrophosphorylase (carboxylating): nadC (GF111_09175).
(4) Nicotinate D-ribonucleotide => Deamino-NAD+. ATP + Nicotinate D-ribonucleotide <=> Diphosphate + Deamino-NAD+ (R03005, EC 2.7.7.18). Catalysed by nicotinate-nucleotide adenylyltransferase: nadD (GF111_06710).
(5) Deamino-NAD+ => NAD+. ATP + Deamino-NAD+ + L-Glutamine + H2O <=> AMP + Diphosphate + NAD+ + L-Glutamate (R00257, EC 6.3.5.1). Catalysed by NAD+ synthase (glutamine-hydrolysing): GF111_18885.

Pyridoxal phosphate biosynthesis, erythrose-4P => pyridoxal-P (module M00124, complete in this genome)
(1) D-Erythrose 4-phosphate <=> 4-Phospho-D-erythronate. D-Erythrose 4-phosphate + NAD+ + H2O <=> 4-Phospho-D-erythronate + NADH + H+ (R01825, EC 1.2.1.72). Catalysed by D-erythrose 4-phosphate dehydrogenase: epd (GF111_17140).
(2) 4-Phospho-D-erythronate <=> 2-Oxo-3-hydroxy-4-phosphobutanoate. 4-Phospho-D-erythronate + NAD+ <=> 2-Oxo-3-hydroxy-4-phosphobutanoate + NADH + H+ (R04210, EC 1.1.1.290). Catalysed by erythronate-4-phosphate dehydrogenase: pdxB (GF111_20450).
(3) 2-Oxo-3-hydroxy-4-phosphobutanoate <=> O-Phospho-4-hydroxy-L-threonine. O-Phospho-4-hydroxy-L-threonine + 2-Oxoglutarate <=> 2-Oxo-3-hydroxy-4-phosphobutanoate + L-Glutamate (R05085, EC 2.6.1.52). Catalysed by phosphoserine aminotransferase: serC (GF111_03885).
(4) O-Phospho-4-hydroxy-L-threonine => 2-Amino-3-oxo-4-phosphonooxybutyrate. O-Phospho-4-hydroxy-L-threonine + NAD+ <=> 2-Amino-3-oxo-4-phosphonooxybutyrate + NADH + H+ (R05681, EC 1.1.1.262). Catalysed by 4-hydroxythreonine-4-phosphate dehydrogenase: pdxA (GF111_04255), pdxA (GF111_09450).
(5) 2-Amino-3-oxo-4-phosphonooxybutyrate => 3-Amino-2-oxopropyl phosphate. 2-Amino-3-oxo-4-phosphonooxybutyrate <=> 3-Amino-2-oxopropyl phosphate + CO2 (R07406, EC 1.1.1.262). Catalysed by 4-hydroxythreonine-4-phosphate dehydrogenase: pdxA.
(6) 3-Amino-2-oxopropyl phosphate => Pyridoxine phosphate. 3-Amino-2-oxopropyl phosphate + 1-Deoxy-D-xylulose 5-phosphate <=> Pyridoxine phosphate + Orthophosphate + 2 H2O (R05838, EC 2.6.99.2). Catalysed by pyridoxine 5-phosphate synthase: pdxJ (GF111_18810).
(7) Pyridoxine phosphate => Pyridoxal phosphate. Pyridoxine phosphate + Oxygen <=> Hydrogen peroxide + Pyridoxal phosphate (R00278, EC 1.4.3.5). Catalysed by pyridoxamine 5'-phosphate oxidase: pdxH (GF111_01160).

De novo pyrimidine biosynthesis, glutamine (+ PRPP) => UMP (module M00051, complete in this genome)
(1) L-Glutamine => Carbamoyl phosphate. 2 ATP + L-Glutamine + HCO3- + H2O <=> 2 ADP + Orthophosphate + L-Glutamate + Carbamoyl phosphate (R00575, EC 6.3.5.5). Catalysed by carbamoyl-phosphate synthase large subunit: carB (GF111_09505); carbamoyl-phosphate synthase small subunit: carA (GF111_09510).
(2) Carbamoyl phosphate => N-Carbamoyl-L-aspartate. Carbamoyl phosphate + L-Aspartate <=> Orthophosphate + N-Carbamoyl-L-aspartate (R01397, EC 2.1.3.2). Catalysed by aspartate carbamoyltransferase catalytic subunit: pyrB (GF111_10550); aspartate carbamoyltransferase regulatory subunit: pyrI (GF111_10555).
(3) N-Carbamoyl-L-aspartate => (S)-Dihydroorotate. (S)-Dihydroorotate + H2O <=> N-Carbamoyl-L-aspartate (R01993, EC 3.5.2.3). Catalysed by dihydroorotase: pyrC (GF111_02995), GF111_15725.
(4) (S)-Dihydroorotate => Orotate. (S)-Dihydroorotate + Quinone <=> Orotate + Hydroquinone (R01868, EC 1.3.5.2). Catalysed by dihydroorotate dehydrogenase: pyrD (GF111_03715).
(5) Orotate + 5-Phospho-alpha-D-ribose 1-diphosphate => Orotidine 5'-phosphate. Orotidine 5'-phosphate + Diphosphate <=> Orotate + 5-Phospho-alpha-D-ribose 1-diphosphate (R01870, EC 2.4.2.10). Catalysed by orotate phosphoribosyltransferase: pyrE (GF111_13265).
(6) Orotidine 5'-phosphate => UMP. Orotidine 5'-phosphate <=> UMP + CO2 (R00965, EC 4.1.1.23). Catalysed by orotidine-5'-phosphate decarboxylase: pyrF (GF111_24985).

Pyrimidine ribonucleotide biosynthesis, UMP => UDP/UTP,CDP/CTP (module M00052, complete in this genome)
(1) UMP <=> UDP. ATP + UMP <=> ADP + UDP (R00158, EC 2.7.4.22). Catalysed by uridylate kinase: pyrH (GF111_17985).
(2) UDP <=> UTP. ATP + UDP <=> ADP + UTP (R00156, EC 2.7.4.6). Catalysed by nucleoside-diphosphate kinase: ndk (GF111_19030).
(3) UTP => CTP. ATP + UTP + Ammonia <=> ADP + Orthophosphate + CTP (R00571, EC 6.3.4.2). Catalysed by CTP synthase: pyrG (GF111_09065). Alternatively: ATP + UTP + L-Glutamine + H2O <=> ADP + Orthophosphate + CTP + L-Glutamate (R00573, EC 6.3.4.2). Catalysed by CTP synthase: pyrG.
(4) CTP <=> CDP. ATP + CDP <=> ADP + CTP (R00570, EC 2.7.4.6). Catalysed by nucleoside-diphosphate kinase: ndk.

Pantothenate biosynthesis, valine/L-aspartate => pantothenate (module M00119, complete in this genome)
(1) L-Valine <=> 3-Methyl-2-oxobutanoic acid. L-Valine + 2-Oxoglutarate <=> 3-Methyl-2-oxobutanoic acid + L-Glutamate (R01214, EC 2.6.1.42). Catalysed by branched-chain amino acid aminotransferase: GF111_13745.
(2) 3-Methyl-2-oxobutanoic acid => 2-Dehydropantoate. 5,10-Methylenetetrahydrofolate + 3-Methyl-2-oxobutanoic acid + H2O <=> Tetrahydrofolate + 2-Dehydropantoate (R01226, EC 2.1.2.11). Catalysed by 3-methyl-2-oxobutanoate hydroxymethyltransferase: panB (GF111_16835).
(3) 2-Dehydropantoate => (R)-Pantoate. (R)-Pantoate + NADP+ <=> 2-Dehydropantoate + NADPH + H+ (R02472, EC 1.1.1.169). Catalysed by 2-dehydropantoate 2-reductase: panE (GF111_07900).
(4) New starting compound: L-Aspartate => beta-Alanine. L-Aspartate <=> beta-Alanine + CO2 (R00489, EC 4.1.1.11). Catalysed by aspartate 1-decarboxylase: panD (GF111_16825).
(5) (R)-Pantoate + beta-Alanine => Pantothenate. ATP + (R)-Pantoate + beta-Alanine <=> AMP + Diphosphate + Pantothenate (R02473, EC 6.3.2.1). Catalysed by pantoate--beta-alanine ligase: panC (GF111_16830).

Coenzyme A biosynthesis, pantothenate => CoA (module M00120, complete in this genome)
(1) Pantothenate => D-4'-Phosphopantothenate. ATP + Pantothenate <=> ADP + D-4'-Phosphopantothenate (R03018, EC 2.7.1.33). Catalysed by type I pantothenate kinase: coaA (GF111_11615).
(2) D-4'-Phosphopantothenate => (R)-4'-Phosphopantothenoyl-L-cysteine. CTP + D-4'-Phosphopantothenate + L-Cysteine <=> CMP + Diphosphate + (R)-4'-Phosphopantothenoyl-L-cysteine (R04231, EC 6.3.2.5). Catalysed by phosphopantothenoylcysteine decarboxylase / phosphopantothenate---cysteine ligase: coaBC (GF111_13280).
(3) (R)-4'-Phosphopantothenoyl-L-cysteine => Pantetheine 4'-phosphate. (R)-4'-Phosphopantothenoyl-L-cysteine <=> Pantetheine 4'-phosphate + CO2 (R03269, EC 4.1.1.36). Catalysed by phosphopantothenoylcysteine decarboxylase / phosphopantothenate---cysteine ligase: coaBC.
(4) Pantetheine 4'-phosphate => Dephospho-CoA. ATP + Pantetheine 4'-phosphate <=> Diphosphate + Dephospho-CoA (R03035, EC 2.7.7.3). Catalysed by pantetheine-phosphate adenylyltransferase: coaD (GF111_13305).
(5) Dephospho-CoA => CoA. ATP + Dephospho-CoA <=> ADP + CoA (R00130, EC 2.7.1.24). Catalysed by dephospho-CoA kinase: coaE (GF111_09200).
